One subsystem of 446.995 (emmamglass/PATHGENN), a genome-scale metabolic model of Legionella pneumophila: 16 reactions and 13 genes.
The model file names no subsystems; reactions are grouped by the subsystem or pathway that their identifiers have in BiGG, VMH, KEGG or MetaCyc, so a group may be only a fragment of its pathway.
Gene identifiers with a prefix, such as lph:LPV_3117, appear to be sequence matches in KEGG and can belong to other species.

1. Gtp 8,9-Hydrolase, EC 3.5.4.16
   H2O + GTP → Formamidopyrimidine nucleoside triphosphate + H+  (cytosol)
   Genes: lph:LPV_3117 or euu:ADJ67_04210

2. Formamidopyrimidine Nucleoside Triphosphate Amidohydrolase, EC 3.5.4.16
   H2O + Formamidopyrimidine nucleoside triphosphate ⇌ Formate + 2,5-Diaminopyrimidine nucleoside triphosphate + H+  (cytosol)
   Genes: lph:LPV_3117 or euu:ADJ67_04210

3. 2,5-Diaminopyrimidine Nucleoside Triphosphate Mutase, EC 3.5.4.16
   2,5-Diaminopyrimidine nucleoside triphosphate ⇌ 2,5-Diamino-6-(5'-triphosphoryl-3',4'-trihydroxy-2'-oxopentyl)- amino-4-oxopyrimidine  (cytosol)
   Genes: lph:LPV_3117 or euu:ADJ67_04210

4. 2-Amino-4-Hydroxy-6-(Erythro-1,2,3-Trihydroxypropyl) Dihydropteridine Triphosphate Hydrolase, EC 3.5.4.16
   2,5-Diamino-6-(5'-triphosphoryl-3',4'-trihydroxy-2'-oxopentyl)- amino-4-oxopyrimidine → 7,8-Dihydroneopterin 3'-triphosphate + H2O  (cytosol)
   Genes: lph:LPV_3117 or euu:ADJ67_04210

5. 2-Amino-4-Hydroxy-6-(Erythro-1,2,3-Trihydroxypropyl) Dihydropteridine Triphosphate Lyase, EC 4.2.3.12
   7,8-Dihydroneopterin 3'-triphosphate ⇌ Triphosphate + 6-Pyruvoyltetrahydropterin  (cytosol)
   Genes: lph:LPV_3222

6. 7,8-Dihydroneopterin 3'-Triphosphate Acetaldehyde-Lyase (6-Carboxy-5,6,7,8-Tetrahydropterin And Triphosphate-Forming), EC 4.1.2.50
   H2O + 7,8-Dihydroneopterin 3'-triphosphate ⇌ 2-amino-4-oxo-3,4,5,6,7,8-hexahydropteridine-6-carboxylate + H+ + Acetaldehyde + Triphosphate  (cytosol)
   Genes: lph:LPV_3222

7. 2-Amino-4-Hydroxy-6-(Erythro-1,2,3-Trihydroxypropyl) Dihydropteridine Triphosphate Phosphohydrolase (Alkaline Optimum), EC 3.1.3.1
   3 H2O + 7,8-Dihydroneopterin 3'-triphosphate → Dihydroneopterin + 3 Phosphate + 2 H+  (cytosol)
   Genes: llm:llmg_1854 or lpf:lpl2511

8. Dihydroneopterin Aldolase, EC 4.1.2.25
   Dihydroneopterin ⇌ Glycolaldehyde + 6-hydroxymethyl dihydropterin  (cytosol)
   Genes: lpo:LPO_2129

9. 2-Amino-4-hydroxy-6-hydroxymethyl-7,8-dihydropteridine:4-, EC 2.5.1.15
   6-hydroxymethyl dihydropterin + ABEE ⇌ H2O + Dihydropteroate  (cytosol)
   Genes: lph:LPV_3146

10. 7,8-dihydrofolate synthetase, EC 6.3.2.12, 6.3.2.17
   ATP + L-Glutamate + Dihydropteroate → ADP + Phosphate + H+ + Dihydrofolate  (cytosol)
   Genes: lpf:lpl1295

11. 2-amino-4-hydroxy-6-hydroxymethyldihydropteridine diphosphokinase, EC 2.7.6.3
   ATP + 6-hydroxymethyl dihydropterin ⇌ AMP + 2 H+ + 2-Amino-4-hydroxy-6-hydroxymethyl-7-8-dihydropteridinediphosphate  (cytosol)
   Genes: lpf:lpl1487

12. (2-amino-4-hydroxy-7,8-dihydropteridin-6-yl)methyl-diphosphate:4-aminobenzoate 2-amino-4-hydroxydihydropteridine-6-methenyltransferase, EC 2.5.1.15
   ABEE + 2-Amino-4-hydroxy-6-hydroxymethyl-7-8-dihydropteridinediphosphate → Dihydropteroate + PPi  (cytosol)
   Genes: lph:LPV_3146

13. Dihydroneopterin triphosphate pyrophosphatase, EC 3.6.1.-, 3.6.1.67
   H2O + 7,8-Dihydroneopterin 3'-triphosphate → Dihydroneopterin phosphate + PPi + H+  (cytosol)
   Genes: cif:AL515_14090

14. 7-carboxy-7-carbaguanine:ammonia ligase (ADP-forming), EC 6.3.4.20
   2-amino-4-oxo-4,7-dihydro-3H-pyrrolo[2,3-d]pyrimidine-5-carboxylate + ATP + NH3 → 7-Cyano-7-deazaguanine + H2O + ADP + Phosphate + H+  (cytosol)
   Genes: lpf:lpl2799

15. Aminodeoxychorismate Synthase, EC 2.6.1.85
   L-Glutamine + Chorismate ⇌ L-Glutamate + ADC  (cytosol)
   Genes: lpf:lpl1469

16. Aminodeoxychorismate Lyase, EC 4.1.3.38
   ADC → Pyruvate + H+ + ABEE  (cytosol)
   Genes: lpn:lpg0595

Genes: lph:LPV_3146, lph:LPV_3117, euu:ADJ67_04210, lpf:lpl2799, lph:LPV_3222, llm:llmg_1854, lpf:lpl2511, lpn:lpg0595, lpo:LPO_2129, lpf:lpl1295, cif:AL515_14090, lpf:lpl1487, lpf:lpl1469

Subsystem: Folate biosynthesis